Organism: Escherichia coli K-12 MG1655
Source: ECMDB

Pathway: phospholipid biosynthesis (CL(18:1(9Z)/14:0/14:0/14:0) 9) --------------delete (PW001732)